One subsystem of Escherichia coli str. K-12 substr. MG1655 merged with RP_model_1_1 (brsynth/rptools), a genome-scale metabolic model of Escherichia coli K-12: 10 reactions and 7 genes.
The model file names no subsystems; reactions are grouped by the subsystem or pathway that their identifiers have in BiGG, VMH, KEGG or MetaCyc, so a group may be only a fragment of its pathway.

1. R1D0E6BA2, EC 2.2.1.7
   H(+) + pyruvate + D-glyceraldehyde 3-phosphate => CO2 + 1-deoxy-D-xylulose 5-phosphate  (cytoplasm)
   Genes: DXS_ECOLI
   Rhea 12605, 12606; KEGG R05636; MetaNetX MNXR97831

2. R718431EF, EC 2.7.1.35
   ATP + pyridoxamine => H(+) + pyridoxamine 5'-phosphate + ADP  (cytoplasm)
   Genes: PDXK_ECOLI
   Rhea 25104, 25105; KEGG R02493; MetaNetX MNXR103357

3. R47BD1A4, EC 1.4.3.5
   H2O + pyridoxamine 5'-phosphate + O2 => NH4(+) + pyridoxal 5'-phosphate + H2O2  (cytoplasm)
   Genes: PDXH_ECOLI
   Rhea 15817, 15818; KEGG R00277; MetaNetX MNXR103355

4. RE1E9863A, EC 2.7.1.35
   ATP + pyridoxal => H(+) + pyridoxal 5'-phosphate + ADP  (cytoplasm)
   Genes: PDXK_ECOLI or PDXY_ECOLI
   Rhea 10224, 10225; KEGG R00174; MetaNetX MNXR103361

5. RE9474F1A, EC 1.2.1.72
   2 H(+) + NADH + 4-phospho-D-erythronate <=> H2O + D-erythrose 4-phosphate + NAD(+)  (cytoplasm)
   Genes: E4PD_ECOLI
   Rhea 12056, 12057; KEGG R01825; MetaNetX MNXR97842

6. RCB88A99D, EC 1.1.1.290
   4-phospho-D-erythronate + NAD(+) <=> H(+) + NADH + (R)-3-hydroxy-2-oxo-4-phosphonooxybutanoate  (cytoplasm)
   Genes: PDXB_ECOLI
   Rhea 18829, 18830; KEGG R04210; MetaNetX MNXR102495

7. RB62274B5, EC 2.6.1.52
   (R)-3-hydroxy-2-oxo-4-phosphonooxybutanoate + L-glutamate <=> 2-oxoglutarate + 4-(phosphonooxy)-L-threonine  (cytoplasm)
   Genes: SERC_ECOLI
   Rhea 16573, 16574; KEGG R05085; MetaNetX MNXR102169

8. R40B2620, EC 3.1.3.74
   H2O + pyridoxine 5'-phosphate(2-) => pyridoxine + phosphate  (cytoplasm)
   Rhea 25112, 25113; KEGG R01911; MetaNetX MNXR102440

9. R74E65BB2, EC 2.7.1.35
   ATP + pyridoxine => H(+) + pyridoxine 5'-phosphate(2-) + ADP  (cytoplasm)
   Genes: PDXK_ECOLI
   Rhea 25108, 25109; KEGG R01909; MetaNetX MNXR103362

10. R9A4262A, EC 1.4.3.5
   O2 + pyridoxine 5'-phosphate(2-) => pyridoxal 5'-phosphate + H2O2  (cytoplasm)
   Genes: PDXH_ECOLI
   Rhea 15149, 15150; KEGG R00278; MetaNetX MNXR102438

Subsystem: seed:Pyridoxin (Vitamin B6) Biosynthesis/Pyridoxal to Pyridoxal5P